A KEGG organism pathway
Organism: Mesorhizobium huakuii (Prokaryotes > Bacteria > Alphaproteobacteria > Mesorhizobium)
Derived from the reference map by orthology, which does not show that the pathway is active here.

## Reaction sequence 1
1) Pyruvate => (S)-2-Acetolactate. (S)-2-Acetolactate + CO2 <=> 2 Pyruvate (R00226, EC 2.2.1.6). Catalysed by acetolactate synthase I/II/III large subunit: MCHK_0674, MCHK_09470, MCHK_3228, MCHK_4953, MCHK_6254; acetolactate synthase I/III small subunit: ilvN (MCHK_3072).
2) (S)-2-Acetolactate <=> 3-Hydroxy-3-methyl-2-oxobutanoic acid (R05071, EC 1.1.1.86). Catalysed by ketol-acid reductoisomerase: ilvC (MCHK_3046).
3) 3-Hydroxy-3-methyl-2-oxobutanoic acid => (R)-2,3-Dihydroxy-3-methylbutanoate. (R)-2,3-Dihydroxy-3-methylbutanoate + NADP+ <=> 3-Hydroxy-3-methyl-2-oxobutanoic acid + NADPH + H+ (R04440, EC 1.1.1.86). Catalysed by ketol-acid reductoisomerase: ilvC.
  Alternative to steps 2-3: (S)-2-Acetolactate => (R)-2,3-Dihydroxy-3-methylbutanoate. (R)-2,3-Dihydroxy-3-methylbutanoate + NADP+ <=> (S)-2-Acetolactate + NADPH + H+ (R04439, EC 1.1.1.86). Catalysed by ketol-acid reductoisomerase: ilvC.
4) (R)-2,3-Dihydroxy-3-methylbutanoate => 3-Methyl-2-oxobutanoic acid. (R)-2,3-Dihydroxy-3-methylbutanoate <=> 3-Methyl-2-oxobutanoic acid + H2O (R04441, EC 4.2.1.9). Catalysed by dihydroxy-acid dehydratase: ilvD (MCHK_2742), ilvD (MCHK_6393).
5) 3-Methyl-2-oxobutanoic acid <=> L-Valine. L-Valine + 2-Oxoglutarate <=> 3-Methyl-2-oxobutanoic acid + L-Glutamate (R01214, EC 2.6.1.42). Catalysed by branched-chain amino acid aminotransferase: MCHK_1100, MCHK_4246.
6) New starting compound: 2-Oxobutanoate => (S)-2-Aceto-2-hydroxybutanoate. Pyruvate + 2-Oxobutanoate <=> (S)-2-Aceto-2-hydroxybutanoate + CO2 (R08648, EC 2.2.1.6). Catalysed by acetolactate synthase I/II/III large subunit: MCHK_0674, MCHK_09470, MCHK_3228, MCHK_4953, MCHK_6254; acetolactate synthase I/III small subunit: ilvN.
7) (S)-2-Aceto-2-hydroxybutanoate <=> (R)-3-Hydroxy-3-methyl-2-oxopentanoate (R05069, EC 1.1.1.86). Catalysed by ketol-acid reductoisomerase: ilvC.
8) (R)-3-Hydroxy-3-methyl-2-oxopentanoate => (R)-2,3-Dihydroxy-3-methylpentanoate. (R)-2,3-Dihydroxy-3-methylpentanoate + NADP+ <=> (R)-3-Hydroxy-3-methyl-2-oxopentanoate + NADPH + H+ (R05068, EC 1.1.1.86). Catalysed by ketol-acid reductoisomerase: ilvC.
9) (R)-2,3-Dihydroxy-3-methylpentanoate => (S)-3-Methyl-2-oxopentanoic acid. (R)-2,3-Dihydroxy-3-methylpentanoate <=> (S)-3-Methyl-2-oxopentanoic acid + H2O (R05070, EC 4.2.1.9). Catalysed by dihydroxy-acid dehydratase: ilvD.
10) (S)-3-Methyl-2-oxopentanoic acid <=> L-Isoleucine. L-Isoleucine + 2-Oxoglutarate <=> (S)-3-Methyl-2-oxopentanoic acid + L-Glutamate (R02199, EC 2.6.1.42). Catalysed by branched-chain amino acid aminotransferase: MCHK_1100, MCHK_4246.

## Reaction sequence 2
1) Oxaloacetate + Acetyl-CoA => Citrate. Citrate + CoA <=> Acetyl-CoA + H2O + Oxaloacetate (R00351, EC 2.3.3.1). Catalysed by citrate synthase: gltA (MCHK_2333), MCHK_5184, MCHK_5185.
2) Citrate => Isocitrate. Citrate <=> cis-Aconitate + H2O (R01325, EC 4.2.1.3). Catalysed by aconitate hydratase A / 2-methylisocitrate dehydratase: acnA (MCHK_5539). Then: Isocitrate <=> cis-Aconitate + H2O (R01900, EC 4.2.1.3). Catalysed by aconitate hydratase A / 2-methylisocitrate dehydratase: acnA. Alternatively: Citrate <=> Isocitrate (R01324, EC 4.2.1.3). Catalysed by aconitate hydratase A / 2-methylisocitrate dehydratase: acnA.
3) Isocitrate => 2-Oxoglutarate. Isocitrate + NADP+ <=> Oxalosuccinate + NADPH + H+ (R01899, EC 1.1.1.42). Catalysed by isocitrate dehydrogenase: MCHK_1853. Then: Oxalosuccinate <=> 2-Oxoglutarate + CO2 (R00268, EC 1.1.1.42). Catalysed by isocitrate dehydrogenase: MCHK_1853. Alternatively: Isocitrate + NADP+ <=> 2-Oxoglutarate + CO2 + NADPH + H+ (R00267, EC 1.1.1.42). Catalysed by isocitrate dehydrogenase: MCHK_1853.

## Reaction sequence 3
1) L-Glutamate => N-Acetyl-L-glutamate. Acetyl-CoA + L-Glutamate <=> CoA + N-Acetyl-L-glutamate (R00259, EC 2.3.1.1). Catalysed by glutamate N-acetyltransferase / amino-acid N-acetyltransferase: argJ (MCHK_4867).
2) N-Acetyl-L-glutamate => N-Acetyl-L-glutamate 5-phosphate. ATP + N-Acetyl-L-glutamate <=> ADP + N-Acetyl-L-glutamate 5-phosphate (R02649, EC 2.7.2.8). Catalysed by acetylglutamate kinase: argB (MCHK_5907).
3) N-Acetyl-L-glutamate 5-phosphate => N-Acetyl-L-glutamate 5-semialdehyde. N-Acetyl-L-glutamate 5-semialdehyde + Orthophosphate + NADP+ <=> N-Acetyl-L-glutamate 5-phosphate + NADPH + H+ (R03443, EC 1.2.1.38). Catalysed by N-acetyl-gamma-glutamyl-phosphate reductase: argC (MCHK_1770).
4) N-Acetyl-L-glutamate 5-semialdehyde => N-Acetylornithine. N-Acetylornithine + 2-Oxoglutarate <=> N-Acetyl-L-glutamate 5-semialdehyde + L-Glutamate (R02283, EC 2.6.1.11). Catalysed by acetylornithine/N-succinyldiaminopimelate aminotransferase: MCHK_0056.
5) N-Acetylornithine => L-Ornithine. N-Acetylornithine + H2O <=> Acetate + L-Ornithine (R00669, EC 3.5.1.16). Catalysed by acetylornithine deacetylase: argE (MCHK_0270), MCHK_0684. Alternatively: N-Acetylornithine + L-Glutamate <=> L-Ornithine + N-Acetyl-L-glutamate (R02282, EC 2.3.1.35). Catalysed by glutamate N-acetyltransferase / amino-acid N-acetyltransferase: argJ.

## Reaction sequence 4
1) 3-Methyl-2-oxobutanoic acid + Acetyl-CoA => alpha-Isopropylmalate. alpha-Isopropylmalate + CoA <=> Acetyl-CoA + 3-Methyl-2-oxobutanoic acid + H2O (R01213, EC 2.3.3.13). Catalysed by 2-isopropylmalate synthase: MCHK_1235, leuA (MCHK_4353).
2) alpha-Isopropylmalate => (2R,3S)-3-Isopropylmalate. alpha-Isopropylmalate <=> 2-Isopropylmaleate + H2O (R03968, EC 4.2.1.33). Catalysed by 3-isopropylmalate/(R)-2-methylmalate dehydratase large subunit: leuC (MCHK_5496); 3-isopropylmalate/(R)-2-methylmalate dehydratase small subunit: leuD (MCHK_5594). Then: (2R,3S)-3-Isopropylmalate <=> 2-Isopropylmaleate + H2O (R04001, EC 4.2.1.33). Catalysed by 3-isopropylmalate/(R)-2-methylmalate dehydratase large subunit: leuC; 3-isopropylmalate/(R)-2-methylmalate dehydratase small subunit: leuD.
3) (2R,3S)-3-Isopropylmalate => 4-Methyl-2-oxopentanoate. (2R,3S)-3-Isopropylmalate + NAD+ <=> (2S)-2-Isopropyl-3-oxosuccinate + NADH + H+ (R04426, EC 1.1.1.85). Catalysed by 3-isopropylmalate dehydrogenase: leuB (MCHK_5590). Then: 4-Methyl-2-oxopentanoate + CO2 <=> (2S)-2-Isopropyl-3-oxosuccinate (R01652). Non-enzymatic.

## Reaction sequence 5 (genes listed for only part of it)
1) Pyruvate => (R)-2-Methylmalate. Reaction R07399. No gene is listed for this step.
2) (R)-2-Methylmalate => 2-Methylmaleate. (R)-2-Methylmalate <=> 2-Methylmaleate + H2O (R03896, EC 4.2.1.35). Catalysed by 3-isopropylmalate/(R)-2-methylmalate dehydratase large subunit: leuC; 3-isopropylmalate/(R)-2-methylmalate dehydratase small subunit: leuD.
3) 2-Methylmaleate => D-erythro-3-Methylmalate. 2-Methylmaleate + H2O <=> D-erythro-3-Methylmalate (R03898, EC 4.2.1.35). Catalysed by 3-isopropylmalate/(R)-2-methylmalate dehydratase large subunit: leuC; 3-isopropylmalate/(R)-2-methylmalate dehydratase small subunit: leuD.
4) D-erythro-3-Methylmalate => 2-Oxobutanoate. 2-Oxobutanoate + CO2 + NADH + H+ <=> D-erythro-3-Methylmalate + NAD+ (R00994, EC 1.1.1.85). Catalysed by 3-isopropylmalate dehydrogenase: leuB.

## Further reactions
  L-Aspartate => 4-Phospho-L-aspartate. ATP + L-Aspartate <=> ADP + 4-Phospho-L-aspartate (R00480, EC 2.7.2.4). Catalysed by aspartate kinase: MCHK_4847.
  4-Phospho-L-aspartate => L-Aspartate 4-semialdehyde. L-Aspartate 4-semialdehyde + Orthophosphate + NADP+ <=> 4-Phospho-L-aspartate + NADPH + H+ (R02291, EC 1.2.1.11). Catalysed by aspartate-semialdehyde dehydrogenase: MCHK_5582.
  Links 2-Oxoglutarate + L-Phenylalanine and L-Glutamate + Phenylpyruvate. L-Phenylalanine + 2-Oxoglutarate <=> Phenylpyruvate + L-Glutamate (R00694, EC 2.6.1.1). Catalysed by aspartate aminotransferase: MCHK_4149; aspartate aminotransferase: MCHK_2184.
  Links 2-Oxoglutarate + L-Tyrosine and L-Glutamate + 3-(4-Hydroxyphenyl)pyruvate. L-Tyrosine + 2-Oxoglutarate <=> 3-(4-Hydroxyphenyl)pyruvate + L-Glutamate (R00734, EC 2.6.1.1). Catalysed by aspartate aminotransferase: MCHK_4149; aspartate aminotransferase: MCHK_2184.
  2-Oxoglutarate => Succinyl-CoA. 2-Oxoglutarate + CoA + NAD+ <=> Succinyl-CoA + CO2 + NADH + H+ (R08549, EC 1.2.1.105). Catalysed by 2-oxoglutarate dehydrogenase E1 component: MCHK_5513; dihydrolipoyl dehydrogenase: lpdA (MCHK_2169), MCHK_5509, lpdA (MCHK_5640); 2-oxoglutarate dehydrogenase E2 component (dihydrolipoamide succinyltransferase): odhB (MCHK_5512).
  2-Oxoadipate => Glutaryl-CoA. 2-Oxoadipate + CoA + NAD+ <=> Glutaryl-CoA + CO2 + NADH + H+ (R01933, EC 1.2.1.-). Catalysed by dihydrolipoyl dehydrogenase: lpdA, MCHK_5509; 2-oxoglutarate dehydrogenase E2 component (dihydrolipoamide succinyltransferase): odhB.
  Pyruvate => Acetyl-CoA. Pyruvate + CoA + NAD+ <=> Acetyl-CoA + CO2 + NADH + H+ (R00209, EC 1.2.1.104). Catalysed by pyruvate dehydrogenase E1 component subunit alpha: pdhA (MCHK_2164); pyruvate dehydrogenase E1 component subunit beta: MCHK_2165; dihydrolipoyl dehydrogenase: lpdA, MCHK_5509; pyruvate dehydrogenase E2 component (dihydrolipoyllysine-residue acetyltransferase): MCHK_08810, MCHK_10010.
  3-Methyl-2-oxobutanoic acid => 2-Methylpropanoyl-CoA. 3-Methyl-2-oxobutanoic acid + CoA + NAD+ <=> 2-Methylpropanoyl-CoA + CO2 + NADH + H+ (R01210, EC 1.2.1.25). Catalysed by 2-oxoisovalerate dehydrogenase E1 component subunit alpha: MCHK_5643; 2-oxoisovalerate dehydrogenase E1 component subunit beta: MCHK_5642; dihydrolipoyl dehydrogenase: lpdA, MCHK_5509; 2-oxoisovalerate dehydrogenase E2 component (dihydrolipoyl transacylase): MCHK_5641; 2-oxoisovalerate dehydrogenase E1 component: MCHK_6040.
  2-Oxobutanoate <=> (S)-2-Aminobutanoate. (S)-2-Aminobutanoate + 2-Oxoglutarate <=> 2-Oxobutanoate + L-Glutamate (R10991, EC 2.6.1.42). Catalysed by branched-chain amino acid aminotransferase: MCHK_1100, MCHK_4246.
  (S)-3-Methyl-2-oxopentanoic acid => (S)-2-Methylbutanoyl-CoA. (S)-3-Methyl-2-oxopentanoic acid + CoA + NAD+ <=> (S)-2-Methylbutanoyl-CoA + CO2 + NADH + H+ (R03171, EC 1.2.1.25). Catalysed by 2-oxoisovalerate dehydrogenase E1 component subunit alpha: MCHK_5643; 2-oxoisovalerate dehydrogenase E1 component subunit beta: MCHK_5642; dihydrolipoyl dehydrogenase: lpdA, MCHK_5509; 2-oxoisovalerate dehydrogenase E2 component (dihydrolipoyl transacylase): MCHK_5641; 2-oxoisovalerate dehydrogenase E1 component: MCHK_6040.
  Oxaloacetate <=> L-Aspartate. L-Aspartate + 2-Oxoglutarate <=> Oxaloacetate + L-Glutamate (R00355, EC 2.6.1.1). Catalysed by aspartate aminotransferase: MCHK_4149; aspartate aminotransferase: MCHK_2184.
  alpha-Isopropylmalate => (2R,3S)-3-Isopropylmalate. (2R,3S)-3-Isopropylmalate <=> alpha-Isopropylmalate (R10170, EC 4.2.1.33). Catalysed by 3-isopropylmalate/(R)-2-methylmalate dehydratase large subunit: leuC; 3-isopropylmalate/(R)-2-methylmalate dehydratase small subunit: leuD.
  (2R,3S)-3-Isopropylmalate => 4-Methyl-2-oxopentanoate. (2R,3S)-3-Isopropylmalate + NAD+ <=> 4-Methyl-2-oxopentanoate + CO2 + NADH + H+ (R10052, EC 1.1.1.85). Catalysed by 3-isopropylmalate dehydrogenase: leuB.
  4-Methyl-2-oxopentanoate <=> L-Leucine. L-Leucine + 2-Oxoglutarate <=> 4-Methyl-2-oxopentanoate + L-Glutamate (R01090, EC 2.6.1.42). Catalysed by branched-chain amino acid aminotransferase: MCHK_1100, MCHK_4246.
  4-Methyl-2-oxopentanoate => 3-Methylbutanoyl-CoA. 4-Methyl-2-oxopentanoate + CoA + NAD+ <=> 3-Methylbutanoyl-CoA + CO2 + NADH + H+ (R01651, EC 1.2.1.25). Catalysed by 2-oxoisovalerate dehydrogenase E1 component subunit alpha: MCHK_5643; 2-oxoisovalerate dehydrogenase E1 component subunit beta: MCHK_5642; dihydrolipoyl dehydrogenase: lpdA, MCHK_5509; 2-oxoisovalerate dehydrogenase E2 component (dihydrolipoyl transacylase): MCHK_5641; 2-oxoisovalerate dehydrogenase E1 component: MCHK_6040.
  L-Alanine <=> Pyruvate. L-Alanine + Glyoxylate <=> Pyruvate + Glycine (R00369, EC 2.6.1.44). Catalysed by alanine-glyoxylate transaminase / serine-glyoxylate transaminase / serine-pyruvate transaminase: MCHK_09565.
  2-(2'-Methylthio)ethylmalic acid <=> 3-(2'-Methylthio)ethylmalic acid (R08620, EC 4.2.1.170). Catalysed by 3-isopropylmalate/(R)-2-methylmalate dehydratase large subunit: leuC.
  Links 2-Oxo-5-methylthiopentanoic acid and Homomethionine. 2-Oxo-5-methylthiopentanoic acid + L-Amino acid <=> Homomethionine + 2-Oxo acid (R08622, EC 2.6.1.-). Catalysed by branched-chain amino acid aminotransferase: MCHK_1100, MCHK_4246.
  2-(3'-Methylthio)propylmalic acid <=> 3-(3'-Methylthio)propylmalic acid (R08624, EC 4.2.1.170). Catalysed by 3-isopropylmalate/(R)-2-methylmalate dehydratase large subunit: leuC.
  Links 2-Oxo-6-methylthiohexanoic acid and Dihomomethionine. 2-Oxo-6-methylthiohexanoic acid + L-Amino acid <=> Dihomomethionine + 2-Oxo acid (R08626, EC 2.6.1.-). Catalysed by branched-chain amino acid aminotransferase: MCHK_1100, MCHK_4246.
  2-(4'-Methylthio)butylmalic acid <=> 3-(4'-Methylthio)butylmalic acid (R08628, EC 4.2.1.170). Catalysed by 3-isopropylmalate/(R)-2-methylmalate dehydratase large subunit: leuC.
  2-(5'-Methylthio)pentylmalic acid <=> 3-(5'-Methylthio)pentylmalic acid (R08634, EC 4.2.1.170). Catalysed by 3-isopropylmalate/(R)-2-methylmalate dehydratase large subunit: leuC.
  2-(6'-Methylthio)hexylmalic acid <=> 3-(6'-Methylthio)hexylmalic acid (R08641, EC 4.2.1.170). Catalysed by 3-isopropylmalate/(R)-2-methylmalate dehydratase large subunit: leuC.
  2-(7'-Methylthio)heptylmalic acid <=> 3-(7'-Methylthio)heptylmalic acid (R08645, EC 4.2.1.170). Catalysed by 3-isopropylmalate/(R)-2-methylmalate dehydratase large subunit: leuC.

This pathway is 2-Oxocarboxylic acid metabolism - Mesorhizobium huakuii.
KEGG pathway mhua01210
Class: Pathway map

## Modules complete in this genome
  Valine/isoleucine biosynthesis, pyruvate => valine / 2-oxobutanoate => isoleucine (M00019)
  Ornithine biosynthesis, glutamate => ornithine (M00028)
  Citrate cycle, first carbon oxidation, oxaloacetate => 2-oxoglutarate (M00010)
  Citrate cycle, second carbon oxidation, 2-oxoglutarate => oxaloacetate (M00011)
  Leucine biosynthesis, 2-oxoisovalerate => 2-oxoisocaproate (M00432)
  Pyruvate oxidation, pyruvate => acetyl-CoA (M00307)
